Path2Models BMID000000140255: Tyrosine metabolism
Organism: Acinetobacter baumannii (strain ACICU)
22 reactions and 46 genes.
The model assigns no subsystems; reactions are grouped by the KEGG pathway of their KEGG reaction, so a group may be only a fragment of its pathway. Arrows are two-way because the pipeline did not curate directions.

1. Succinate-semialdehyde:NADP+ oxidoreductase, EC 1.2.1.16, 1.2.1.79
   2 H(+) + succinate(2-) + NADPH ⇌ 4-oxobutanoate + H2O + NADP(+)  (intracellular)
   Genes: ACICU_00806 or ACICU_01368 or ACICU_01369 or ACICU_03476 or MetaCyc_GI27_3550_MONOMER or MetaCyc_GI27_838_MONOMER
   KEGG R00714

2. Succinate-semialdehyde:NAD+ oxidoreductase, EC 1.2.1.16, 1.2.1.24
   2 H(+) + NADH(2-) + succinate(2-) ⇌ 4-oxobutanoate + H2O + NAD(+)  (intracellular)
   Genes: ACICU_00806 or ACICU_01368 or ACICU_01369 or ACICU_03476 or MetaCyc_GI27_3550_MONOMER
   KEGG R00713

3. 3,4-dihydroxyphenylethyleneglycol:NAD+ oxidoreductase, EC 1.1.1.1
   3,4-dihydroxyphenylethyleneglycol + NAD(+) ⇌ H(+) + NADH(2-) + 3,4-dihydroxymandelaldehyde  (intracellular)
   Genes: ACICU_01808 or ACICU_02295 or ACICU_02973
   KEGG R04880

4. 3,4-Dihydroxymandelaldehyde:NAD+ oxidoreductase, EC 1.2.1.3, 1.2.1.5
   H(+) + H(+) + NADH(2-) + 3,4-dihydroxymandelate ⇌ 3,4-dihydroxymandelaldehyde + H2O + NAD(+)  (intracellular)
   Genes: MetaCyc_GI27_134_MONOMER or MetaCyc_GI27_480_MONOMER or MetaCyc_GI27_519_MONOMER or MetaCyc_GI27_838_MONOMER or MetaCyc_GI27_951_MONOMER or MetaCyc_GI27_1168_MONOMER or MetaCyc_GI27_1173_MONOMER or MetaCyc_GI27_1369_MONOMER or MetaCyc_GI27_1401_MONOMER or MetaCyc_GI27_1405_MONOMER or MetaCyc_GI27_1406_MONOMER or MetaCyc_GI27_1925_MONOMER or MetaCyc_GI27_1975_MONOMER or MetaCyc_GI27_1987_MONOMER or MetaCyc_GI27_2002_MONOMER or MetaCyc_GI27_2336_MONOMER or MetaCyc_GI27_2476_MONOMER or MetaCyc_GI27_2655_MONOMER or MetaCyc_GI27_2661_MONOMER or MetaCyc_GI27_2705_MONOMER or MetaCyc_GI27_3399_MONOMER or MetaCyc_GI27_3550_MONOMER
   KEGG R04882

5. 4-[(1R)-2-Amino-1-hydroxyethyl]-1,2-benzenediol:oxygen oxidoreductase(deaminating)(flavin-containing), EC 1.4.3.4
   H(+) + H2O + dioxygen + noradrenaline ⇌ H(+) + NH4(+) + 3,4-dihydroxymandelaldehyde + hydrogen peroxide  (intracellular)
   Genes: MetaCyc_GI27_1858_MONOMER or MetaCyc_GI27_2004_MONOMER
   KEGG R02532

6. 4-[(1R)-1-Hydroxy-2-(methylamino)ethyl]-1,2-benzenediol:oxygen oxidoreductase(deaminating)(flavin-containing), EC 1.4.3.4
   H2O + R-adrenaline + dioxygen ⇌ 3,4-dihydroxymandelaldehyde + hydrogen peroxide + methylammonium  (intracellular)
   Genes: MetaCyc_GI27_1858_MONOMER or MetaCyc_GI27_2004_MONOMER
   KEGG R02919

7. L-Metanephrine:oxygen oxidoreductase (deaminating) (flavin-containing), EC 1.4.3.4
   H(+) + H2O + dioxygen + Metanephrine ⇌ H(+) + 3-methoxy-4-hydroxyphenylglycolaldehyde + hydrogen peroxide + methylammonium  (intracellular)
   Genes: MetaCyc_GI27_1858_MONOMER or MetaCyc_GI27_2004_MONOMER
   KEGG R04894

8. 3-Methoxy-4-hydroxyphenylglycolaldehyde:NAD+ oxidoreductase, EC 1.2.1.3, 1.2.1.5
   2 H(+) + NADH(2-) + vanillylmandelate ⇌ 3-methoxy-4-hydroxyphenylglycolaldehyde + H2O + NAD(+)  (intracellular)
   Genes: MetaCyc_GI27_134_MONOMER or MetaCyc_GI27_480_MONOMER or MetaCyc_GI27_519_MONOMER or MetaCyc_GI27_838_MONOMER or MetaCyc_GI27_951_MONOMER or MetaCyc_GI27_1168_MONOMER or MetaCyc_GI27_1173_MONOMER or MetaCyc_GI27_1369_MONOMER or MetaCyc_GI27_1401_MONOMER or MetaCyc_GI27_1405_MONOMER or MetaCyc_GI27_1406_MONOMER or MetaCyc_GI27_1925_MONOMER or MetaCyc_GI27_1975_MONOMER or MetaCyc_GI27_1987_MONOMER or MetaCyc_GI27_2002_MONOMER or MetaCyc_GI27_2336_MONOMER or MetaCyc_GI27_2476_MONOMER or MetaCyc_GI27_2655_MONOMER or MetaCyc_GI27_2661_MONOMER or MetaCyc_GI27_2705_MONOMER or MetaCyc_GI27_3399_MONOMER or MetaCyc_GI27_3550_MONOMER
   KEGG R04891

9. L-Normetanephrine:oxygen oxidoreductase (deaminating) (copper-containing), EC 1.4.3.4
   H2O + dioxygen + L-Normetanephrine ⇌ NH4(+) + 3-methoxy-4-hydroxyphenylglycolaldehyde + hydrogen peroxide  (intracellular)
   Genes: MetaCyc_GI27_1858_MONOMER or MetaCyc_GI27_2004_MONOMER
   KEGG R04893

10. Tyramine:oxygen oxidoreductase(deaminating)(flavin-containing), EC 1.4.3.21, 1.4.3.22, 1.4.3.4, 1.4.3.6, 1.4.9.2
   H2O + dioxygen + tyramine ⇌ NH4(+) + hydrogen peroxide + (4-hydroxyphenyl)acetaldehyde  (intracellular)
   Genes: ACICU_01966
   KEGG R02382

11. 4-(2-Aminoethyl)-1,2-benzenediol:oxygen oxidoreductase(deaminating)(flavin-containing), EC 1.4.3.21, 1.4.3.4, 1.4.3.6, 1.4.9.2
   H2O + dopamine + dioxygen ⇌ 3,4-dihydroxyphenylacetaldehyde + NH4(+) + hydrogen peroxide  (intracellular)
   Genes: ACICU_01966 or MetaCyc_GI27_1858_MONOMER or MetaCyc_GI27_2004_MONOMER
   KEGG R04300

12. 3,4-Dihydroxyphenylacetaldehyde:NAD+ oxidoreductase, EC 1.2.1.29, 1.2.1.3, 1.2.1.5
   2 H(+) + NADH(2-) + (3,4-dihydroxyphenyl)acetate ⇌ 3,4-dihydroxyphenylacetaldehyde + H2O + NAD(+)  (intracellular)
   Genes: MetaCyc_GI27_134_MONOMER or MetaCyc_GI27_480_MONOMER or MetaCyc_GI27_519_MONOMER or MetaCyc_GI27_838_MONOMER or MetaCyc_GI27_951_MONOMER or MetaCyc_GI27_1168_MONOMER or MetaCyc_GI27_1173_MONOMER or MetaCyc_GI27_1369_MONOMER or MetaCyc_GI27_1401_MONOMER or MetaCyc_GI27_1405_MONOMER or MetaCyc_GI27_1406_MONOMER or MetaCyc_GI27_1925_MONOMER or MetaCyc_GI27_1975_MONOMER or MetaCyc_GI27_1987_MONOMER or MetaCyc_GI27_2002_MONOMER or MetaCyc_GI27_2336_MONOMER or MetaCyc_GI27_2476_MONOMER or MetaCyc_GI27_2655_MONOMER or MetaCyc_GI27_2661_MONOMER or MetaCyc_GI27_2705_MONOMER or MetaCyc_GI27_3399_MONOMER or MetaCyc_GI27_3550_MONOMER
   KEGG R03300

13. L-Tyrosine:oxygen oxidoreductase (deaminating), EC 1.4.3.2
   H(+) + H2O + dioxygen + L-tyrosine zwitterion ⇌ H(+) + NH4(+) + 3-(4-hydroxyphenyl)pyruvate + hydrogen peroxide  (intracellular)
   Genes: ACICU_00097 or ACICU_00633 or ACICU_02786
   KEGG R00729

14. 4-Hydroxyphenylpyruvate:oxygen oxidoreductase (hydroxylating,decarboxylating), EC 1.13.11.27
   CO(2) + homogentisate ⇌ 3-(4-hydroxyphenyl)pyruvate + dioxygen  (intracellular)
   Genes: ACICU_03614 or MetaCyc_GI27_3688_MONOMER
   KEGG R02521

15. L-tyrosine:2-oxoglutarate aminotransferase, EC 2.6.1.1, 2.6.1.5, 2.6.1.57, 2.6.1.9
   2-oxoglutarate + L-tyrosine zwitterion ⇌ 3-(4-hydroxyphenyl)pyruvate + L-glutamate  (intracellular)
   Genes: ACICU_02786 or ACICU_00633 or ACICU_00097 or MetaCyc_GI27_1543_MONOMER
   KEGG R00734

16. L-tyrosine:pyruvate aminotransferase, EC 2.6.1.58
   pyruvate + L-tyrosine zwitterion ⇌ 3-(4-hydroxyphenyl)pyruvate + L-alanine zwitterion  (intracellular)
   Genes: ACICU_00097 or ACICU_00633 or ACICU_02786
   KEGG R09254

17. Homogentisate:oxygen 1,2-oxidoreductase (decyclizing), EC 1.13.11.5
   H(+) + 4-maleylacetoacetate ⇌ homogentisate + dioxygen  (intracellular)
   KEGG R02519

18. 4-Maleylacetoacetate cis-trans-isomerase, EC 5.2.1.2
   4-maleylacetoacetate ⇌ 4-fumarylacetoacetate(2-)  (intracellular)
   Genes: ACICU_03611 or MetaCyc_GI27_3685_MONOMER
   KEGG R03181

19. 4-fumarylacetoacetate fumarylhydrolase, EC 3.7.1.2
   H2O + 4-fumarylacetoacetate(2-) ⇌ H(+) + acetoacetate + fumarate(2-)  (intracellular)
   Genes: ACICU_03610 or MetaCyc_GI27_1923_MONOMER
   KEGG R01364

20. 5-Carboxymethyl-2-hydroxymuconate delta2,delta4-2-oxo,delta3-isomerase, EC 5.3.3.10
   (3E)-5-oxopent-3-ene-1,2,5-tricarboxylate ⇌ 5-Carboxy-2-oxohept-3-enedioate  (intracellular)
   Genes: ACICU_02293
   KEGG R04379

21. R03943, EC 2.1.1.-
   H(+) + S-adenosyl-L-homocysteine + Hordenine ⇌ S-adenosyl-L-methionine + N-methyltyraminium  (intracellular)
   Genes: ACICU_01236
   KEGG R03943

22. R04895, EC 4.2.1.-
   2-oxohept-3-enedioate + H2O ⇌ 4-hydroxy-2-ketopimelate  (intracellular)
   Genes: MetaCyc_GI27_3301_MONOMER or MetaCyc_GI27_3684_MONOMER
   KEGG R04895, R06897

Genes: ACICU_03614, MetaCyc_GI27_3688_MONOMER, ACICU_00806, ACICU_01368, ACICU_01369, ACICU_03476, MetaCyc_GI27_3550_MONOMER, MetaCyc_GI27_838_MONOMER, ACICU_01808, ACICU_02295, ACICU_02973, ACICU_03611, MetaCyc_GI27_3685_MONOMER, ACICU_02786, ACICU_00633, ACICU_00097, MetaCyc_GI27_1543_MONOMER, ACICU_02293, ACICU_01966, MetaCyc_GI27_1858_MONOMER, MetaCyc_GI27_2004_MONOMER, ACICU_01236, ACICU_03610, MetaCyc_GI27_1923_MONOMER, MetaCyc_GI27_134_MONOMER, MetaCyc_GI27_480_MONOMER, MetaCyc_GI27_519_MONOMER, MetaCyc_GI27_951_MONOMER, MetaCyc_GI27_1168_MONOMER, MetaCyc_GI27_1173_MONOMER, MetaCyc_GI27_1369_MONOMER, MetaCyc_GI27_1401_MONOMER, MetaCyc_GI27_1405_MONOMER, MetaCyc_GI27_1406_MONOMER, MetaCyc_GI27_1925_MONOMER, MetaCyc_GI27_1975_MONOMER, MetaCyc_GI27_1987_MONOMER, MetaCyc_GI27_2002_MONOMER, MetaCyc_GI27_2336_MONOMER, MetaCyc_GI27_2476_MONOMER, MetaCyc_GI27_2655_MONOMER, MetaCyc_GI27_2661_MONOMER, MetaCyc_GI27_2705_MONOMER, MetaCyc_GI27_3399_MONOMER, MetaCyc_GI27_3301_MONOMER, MetaCyc_GI27_3684_MONOMER